Cardiolipin Biosynthesis CL(22:6(4Z,7Z,10Z,13Z,16Z,19Z)/22:6(4Z,7Z,10Z,13Z,16Z,19Z)/16:0/22:5(7Z,10Z,13Z,16Z,19Z)) (SMP0287914)

Organism: Homo sapiens
Category: Metabolite Pathway / Metabolic

Description:
Cardiolipin (CL) is an important component of the inner mitochondrial membrane where it constitutes about 20% of the total lipid composition. It is essential for the optimal function of numerous enzymes that are involved in mitochondrial energy metabolism (Wikipedia). Cardiolipin biosynthesis occurs mainly in the mitochondria, but there also exists an alternative synthesis route for CDP-diacylglycerol that takes place in the endoplasmic reticulum. This second route may supplement this pathway. All membrane-localized enzymes are coloured dark green in the image. First, dihydroxyacetone phosphate (or glycerone phosphate) from glycolysis is used by the cytosolic enzyme glycerol-3-phosphate dehydrogenase [NAD(+)] to synthesize sn-glycerol 3-phosphate. Second, the mitochondrial outer membrane enzyme glycerol-3-phosphate acyltransferase esterifies an acyl-group to the sn-1 position of sn-glycerol 3-phosphate to form 1-acyl-sn-glycerol 3-phosphate (lysophosphatidic acid or LPA). Third, the enzyme 1-acyl-sn-glycerol-3-phosphate acyltransferase converts LPA into phosphatidic acid (PA or 1,2-diacyl-sn-glycerol 3-phosphate) by esterifying an acyl-group to the sn-2 position of the glycerol backbone. PA is then transferred to the inner mitochondrial membrane to continue cardiolipin synthesis. Fourth, magnesium-dependent phosphatidate cytidylyltransferase catalyzes the conversion of PA into CDP-diacylglycerol. Fifth, CDP-diacylglycerol--glycerol-3-phosphate 3-phosphatidyltransferase synthesizes phosphatidylglycerophosphate (PGP). Sixth, phosphatidylglycerophosphatase and protein-tyrosine phosphatase dephosphorylates PGP to form phosphatidylglycerol (PG). Last, cardiolipin synthase catalyzes the synthesis of cardiolipin by transferring a phosphatidyl group from a second CDP-diacylglycerol to PG. It requires a divalent metal cation cofactor.

References:
PMID 16678169, PMID 21173190, PMID 22409430, PMID 16460752, PMID 24549054, PMID 7772607, PMID 14702039, PMID 17974005